Cardiolipin Biosynthesis CL(a-13:0/i-22:0/i-22:0/a-17:0) (SMP0048767, PW049675)

Organism: Homo sapiens
Category: Disease

Reactions and transport
1. NADH + Dihydroxyacetone phosphate + Hydrogen Ion => NAD + Glycerol 3-phosphate; catalysed by Glycerol-3-phosphate dehydrogenase [NAD(+)], cytoplasmic (GPD1)
2. Anteisotridecanoyl-CoA + Glycerol 3-phosphate => Coenzyme A + LPA(a-13:0/0:0); catalysed by Glycerol-3-phosphate acyltransferase 1, mitochondrial (GPAM)
3. LPA(a-13:0/0:0) + Isodocosanoyl-CoA => Coenzyme A + PA(a-13:0/i-22:0); catalysed by 1-acyl-sn-glycerol-3-phosphate acyltransferase epsilon (AGPAT5)
4. Cytidine triphosphate + PA(a-13:0/i-22:0) => CDP-DG(a-13:0/i-22:0) + Pyrophosphate; catalysed by Phosphatidate cytidylyltransferase 2 (CDS2); EC 2.7.7.41
5. CDP-DG(a-13:0/i-22:0) + Glycerol 3-phosphate => PGP(a-13:0/i-22:0) + Cytidine monophosphate; catalysed by CDP-diacylglycerol--glycerol-3-phosphate 3-phosphatidyltransferase, mitochondrial (PGS1); EC 2.7.8.5
6. PGP(a-13:0/i-22:0) + Water => PG(a-13:0/i-22:0) + Phosphate; catalysed by Phosphatidylglycerophosphatase and protein-tyrosine phosphatase 1 (PTPMT1)
7. CDP-DG(i-22:0/a-17:0) + PG(a-13:0/i-22:0) => Cytidine monophosphate + CL(a-13:0/i-22:0/i-22:0/a-17:0); catalysed by Cardiolipin synthase (CRLS1)

Linked pathways
Glycolysis via Dihydroxyacetone phosphate

Proteins
Phosphatidate cytidylyltransferase 2 (CDS2, O95674); Cardiolipin synthase (CRLS1, Q9UJA2); CDP-diacylglycerol--glycerol-3-phosphate 3-phosphatidyltransferase, mitochondrial (PGS1, Q32NB8); Glycerol-3-phosphate acyltransferase 1, mitochondrial (GPAM, Q9HCL2); Glycerol-3-phosphate dehydrogenase [NAD(+)], cytoplasmic (GPD1, P21695); Phosphatidylglycerophosphatase and protein-tyrosine phosphatase 1 (PTPMT1, Q8WUK0); 1-acyl-sn-glycerol-3-phosphate acyltransferase epsilon (AGPAT5, Q9NUQ2)

Metabolites
Anteisotridecanoyl-CoA; CDP-DG(a-13:0/i-22:0); CDP-DG(i-22:0/a-17:0); CL(a-13:0/i-22:0/i-22:0/a-17:0); Coenzyme A; Cytidine monophosphate; Cytidine triphosphate; Dihydroxyacetone phosphate; Glycerol 3-phosphate; Hydrogen Ion; Isodocosanoyl-CoA; LPA(a-13:0/0:0); NAD; NADH; PA(a-13:0/i-22:0); PG(a-13:0/i-22:0); PGP(a-13:0/i-22:0); Phosphate; Pyrophosphate; Water

Summary
Cardiolipin (CL) is an important component of the inner mitochondrial membrane where it constitutes about 20% of the total lipid composition. It is essential for the optimal function of numerous enzymes that are involved in mitochondrial energy metabolism. (Wikipedia) Cardiolipin biosynthesis occurs mainly in the mitochondria, but there also exists an alternative synthesis route for CDP-diacylglycerol that takes place in the endoplasmic reticulum. This second route may supplement this pathway. All membrane-localized enzymes are coloured dark green in the image. First, dihydroxyacetone phosphate (or glycerone phosphate) from glycolysis is used by the cytosolic enzyme glycerol-3-phosphate dehydrogenase [NAD(+)] to synthesize sn-glycerol 3-phosphate. Second, the mitochondrial outer membrane enzyme glycerol-3-phosphate acyltransferase esterifies an acyl-group to the sn-1 position of sn-glycerol 3-phosphate to form 1-acyl-sn-glycerol 3-phosphate (lysophosphatidic acid or LPA). Third, the enzyme 1-acyl-sn-glycerol-3-phosphate acyltransferase converts LPA into phosphatidic acid (PA or 1,2-diacyl-sn-glycerol 3-phosphate) by esterifying an acyl-group to the sn-2 position of the glycerol backbone. PA is then transferred to the inner mitochondrial membrane to continue cardiolipin synthesis. Fourth, magnesium-dependent phosphatidate cytidylyltransferase catalyzes the conversion of PA into CDP-diacylglycerol. Fifth, CDP-diacylglycerol--glycerol-3-phosphate 3-phosphatidyltransferase synthesizes phosphatidylglycerophosphate (PGP). Sixth, phosphatidylglycerophosphatase and protein-tyrosine phosphatase dephosphorylates PGP to form phosphatidylglycerol (PG). Last, cardiolipin synthase catalyzes the synthesis of cardiolipin by transferring a phosphatidyl group from a second CDP-diacylglycerol to PG. It requires a divalent metal cation cofactor. Newly synthesized cardiolipins undergo remodeling, a process carried out by the enzyme tafazzin. A mutated tafazzin gene disrupts this post-synthetic remodeling and causes Barth syndrome (BTHS), an X-linked human disease (PMID: 16973164). BTHS patients seem to lack acyl specificity and consequently, many potential cardiolipin species can exist (PMID: 16226238).

References
PMID 16678169, PMID 21173190, PMID 22409430, PMID 18238778, PMID 16460752, PMID 24549054, PMID 7772607, PMID 14702039, PMID 17974005